Fatty acid oxidation in Homo sapiens (part 7 of 7)
Subsystem of ecModel (SysBioChalmers/EnzymeConstrained_humanModels), a genome-scale metabolic model of Homo sapiens. It holds 1024 reactions and 59 genes.

883. Fatty Acid Beta Oxidation (C16:2->C14:2), Mitochondrial (No1) (FAOXC162C142mNo1)
   CoA [mitochondria] + FAD [mitochondria] + H2O [mitochondria] + NAD+ [mitochondria] + 7,10-Hexadecadienoyl Coenzyme A [mitochondria] + 6.825e-06 prot_P49748 [extracellular] + 6.825e-06 prot_P40939 [extracellular] + 6.825e-06 prot_P55084 [extracellular] → acetyl-CoA [mitochondria] + FADH2 [mitochondria] + H+ [mitochondria] + NADH [mitochondria] + 5,8-Tetradecadienoyl Coenzyme A [mitochondria]
   Genes: ACADVL and HADHA and HADHB

884. Fatty Acid Beta Oxidation (C18:2->C18:2Oh), Mitochondrial (No1) (FAOXC182C182OHmNo1)
   FAD [mitochondria] + H2O [mitochondria] + linoleoyl-CoA [mitochondria] + 2.3837e-06 prot_P49748 [extracellular] + 2.3837e-06 prot_P40939 [extracellular] → FADH2 [mitochondria] + 3-Hydroxyoctadecadienoyl Coenzyme A [mitochondria]
   Genes: ACADVL and HADHA

885. Fatty Acid Beta Oxidation (C22:5->C22:6), Mitochondrial (No1) (FAOXC225C226mNo1)
   (4Z,7Z,10Z,13Z,16Z)-docosapentaenoyl-CoA [mitochondria] + FAD [mitochondria] + 6.825e-06 prot_P49748 [extracellular] → FADH2 [mitochondria] + 2,4,7,10,13,16-Docosahexenoyl Coenzyme A [mitochondria]
   Genes: ACADVL

886. Fatty Acid Beta Oxidation (C22:6->C22:5), Mitochondrial (No1) (FAOXC226C225mNo1)
   H+ [mitochondria] + NADPH [mitochondria] + 2,4,7,10,13,16-Docosahexenoyl Coenzyme A [mitochondria] + 2.924e-05 prot_Q16698 [extracellular] → NADP+ [mitochondria] + 3,7,10,13,16-Docosapentenoyl Coenzyme A [mitochondria]
   Genes: DECR1

887. Isomerization (C22:5), Mitochondrial (No1) (FAOXC225mNo1)
   3,7,10,13,16-Docosapentenoyl Coenzyme A [mitochondria] + 1.0175e-05 prot_P42126 [extracellular] → 2,7,10,13,16-Docosapentenoyl Coenzyme A [mitochondria]
   Genes: ECI1

888. Fatty Acid Beta Oxidation (C22:5->C20:4), Mitochondrial (No1) (FAOXC225C204mNo1)
   CoA [mitochondria] + H2O [mitochondria] + NAD+ [mitochondria] + 2,7,10,13,16-Docosapentenoyl Coenzyme A [mitochondria] + 1.8769e-05 prot_P40939 [extracellular] + 1.8769e-05 prot_P55084 [extracellular] → acetyl-CoA [mitochondria] + H+ [mitochondria] + NADH [mitochondria] + 5,8,11,14-Eicosatetraenoyl Coenzyme A [mitochondria]
   Genes: HADHA and HADHB

889. Fatty Acid Beta Oxidation (C20:4->C18:4), Mitochondrial (No1) (FAOXC204C184mNo1)
   CoA [mitochondria] + FAD [mitochondria] + H2O [mitochondria] + NAD+ [mitochondria] + 5,8,11,14-Eicosatetraenoyl Coenzyme A [mitochondria] + 6.825e-06 prot_P49748 [extracellular] + 6.825e-06 prot_P40939 [extracellular] + 6.825e-06 prot_P55084 [extracellular] → acetyl-CoA [mitochondria] + FADH2 [mitochondria] + H+ [mitochondria] + NADH [mitochondria] + 3,6,9,12-Octadecatetraenoyl Coenzyme A [mitochondria]
   Genes: ACADVL and HADHA and HADHB

890. Isomerization of (C18:4), Mitochondrial (No1) (FAOXC184mNo1)
   3,6,9,12-Octadecatetraenoyl Coenzyme A [mitochondria] + 1.0175e-05 prot_P42126 [extracellular] → 2,6,9,12-Octadecatetraenoyl Coenzyme A [mitochondria]
   Genes: ECI1

891. Fatty Acid Beta Oxidation (C18:4->C16:3), Mitochondrial (No1) (FAOXC184C163mNo1)
   CoA [mitochondria] + H2O [mitochondria] + NAD+ [mitochondria] + 2,6,9,12-Octadecatetraenoyl Coenzyme A [mitochondria] + 1.8769e-05 prot_P40939 [extracellular] + 1.8769e-05 prot_P55084 [extracellular] → acetyl-CoA [mitochondria] + H+ [mitochondria] + NADH [mitochondria] + 4,7,10-Hexadecatrienoyl Coenzyme A [mitochondria]
   Genes: HADHA and HADHB

892. Fatty Acid Beta Oxidation (C22:6->C22:7), Mitochondrial (No1) (FAOXC226C227mNo1)
   (4Z,7Z,10Z,13Z,16Z,19Z)-docosahexaenoyl-CoA [mitochondria] + FAD [mitochondria] + 6.825e-06 prot_P49748 [extracellular] → FADH2 [mitochondria] + 2,4,7,10,13,16,19-Docosaheptenoyl Coenzyme A [mitochondria]
   Genes: ACADVL

893. Fatty Acid Beta Oxidation (C22:7->C22:6), Mitochondrial (No1) (FAOXC227C226mNo1)
   H+ [mitochondria] + NADPH [mitochondria] + 2,4,7,10,13,16,19-Docosaheptenoyl Coenzyme A [mitochondria] + 2.924e-05 prot_Q16698 [extracellular] → NADP+ [mitochondria] + 3,7,10,13,16,19-Docosahexenoyl Coenzyme A [mitochondria]
   Genes: DECR1

894. Isomerization (C22:6), Mitochondrial (No1) (FAOXC226mNo1)
   3,7,10,13,16,19-Docosahexenoyl Coenzyme A [mitochondria] + 1.0175e-05 prot_P42126 [extracellular] → 2,7,10,13,16,19-Docosahexenoyl Coenzyme A [mitochondria]
   Genes: ECI1

895. Fatty Acid Beta Oxidation (C22:6->C20:5), Mitochondrial (No1) (FAOXC226C205mNo1)
   CoA [mitochondria] + H2O [mitochondria] + NAD+ [mitochondria] + 2,7,10,13,16,19-Docosahexenoyl Coenzyme A [mitochondria] + 6.825e-06 prot_P49748 [extracellular] + 6.825e-06 prot_P40939 [extracellular] + 6.825e-06 prot_P55084 [extracellular] → acetyl-CoA [mitochondria] + H+ [mitochondria] + NADH [mitochondria] + 5,8,11,14,17-Eicosapentenoyl Coenzyme A [mitochondria]
   Genes: ACADVL and HADHA and HADHB

896. Fatty Acid Beta Oxidation (C20:5->C18:5), Mitochondrial (No1) (FAOXC205C185mNo1)
   CoA [mitochondria] + FAD [mitochondria] + H2O [mitochondria] + NAD+ [mitochondria] + 5,8,11,14,17-Eicosapentenoyl Coenzyme A [mitochondria] + 6.825e-06 prot_P49748 [extracellular] + 6.825e-06 prot_P40939 [extracellular] + 6.825e-06 prot_P55084 [extracellular] → acetyl-CoA [mitochondria] + FADH2 [mitochondria] + H+ [mitochondria] + NADH [mitochondria] + 3,6,9,12,15-Octadecapentenoyl Coenzyme A [mitochondria]
   Genes: ACADVL and HADHA and HADHB

897. Isomerization (C18:5), Mitochondrial (No1) (FAOXC185mNo1)
   3,6,9,12,15-Octadecapentenoyl Coenzyme A [mitochondria] + 1.0175e-05 prot_P42126 [extracellular] → 2,6,9,12,15-Octadecapentenoyl Coenzyme A [mitochondria]
   Genes: ECI1

898. Fatty Acid Beta Oxidation (C18:5->C16:4), Mitochondrial (No1) (FAOXC185C164mNo1)
   CoA [mitochondria] + H2O [mitochondria] + NAD+ [mitochondria] + 2,6,9,12,15-Octadecapentenoyl Coenzyme A [mitochondria] + 6.825e-06 prot_P49748 [extracellular] + 6.825e-06 prot_P40939 [extracellular] + 6.825e-06 prot_P55084 [extracellular] → acetyl-CoA [mitochondria] + H+ [mitochondria] + NADH [mitochondria] + 4,7,10,13-Hexadecatetraenoyl Coenzyme A [mitochondria]
   Genes: ACADVL and HADHA and HADHB

899. Hydrolysis of 5, 8, 11, 14, 17-Eicosapentenoylcoa to 5, 8, 11, 14, 17-Eicosapentenoic Acid (arm) (arm_5EIPENCm)
   H2O + 5,8,11,14,17-Eicosapentenoyl Coenzyme A → pmet_5EIPENCm  (mitochondria)
   Genes: ACOT7 or ACOT8 or ACOT13 or ACOT2

900. Hydrolysis of 5, 8, 11, 14, 17-Eicosapentenoylcoa to 5, 8, 11, 14, 17-Eicosapentenoic Acid (No1) (5EIPENCmNo1)
   8.4175e-07 prot_O00154 [extracellular] + pmet_5EIPENCm [mitochondria] → CoA [mitochondria] + H+ [mitochondria] + 5,8,11,14,17-Eicosapentenoic Acid [mitochondria]
   Genes: ACOT7

901. Hydrolysis of 5, 8, 11, 14, 17-Eicosapentenoylcoa to 5, 8, 11, 14, 17-Eicosapentenoic Acid (No2) (5EIPENCmNo2)
   1.5964e-07 prot_O14734 [extracellular] + pmet_5EIPENCm [mitochondria] → CoA [mitochondria] + H+ [mitochondria] + 5,8,11,14,17-Eicosapentenoic Acid [mitochondria]
   Genes: ACOT8

902. Hydrolysis of 5, 8, 11, 14, 17-Eicosapentenoylcoa to 5, 8, 11, 14, 17-Eicosapentenoic Acid (No3) (5EIPENCmNo3)
   1.5964e-07 prot_Q9NPJ3 [extracellular] + pmet_5EIPENCm [mitochondria] → CoA [mitochondria] + H+ [mitochondria] + 5,8,11,14,17-Eicosapentenoic Acid [mitochondria]
   Genes: ACOT13

903. Hydrolysis of 5, 8, 11, 14, 17-Eicosapentenoylcoa to 5, 8, 11, 14, 17-Eicosapentenoic Acid (No4) (5EIPENCmNo4)
   8.4175e-07 prot_P49753 [extracellular] + pmet_5EIPENCm [mitochondria] → CoA [mitochondria] + H+ [mitochondria] + 5,8,11,14,17-Eicosapentenoic Acid [mitochondria]
   Genes: ACOT2

904. Fatty Acid Omega Oxidation (C22->W-Ohc22), Endoplasmatic Reticulum (No1) (FAOXC22OHC22rNo1)
   behenic acid [endoplasmic reticulum] + NADPH [endoplasmic reticulum] + O2 [endoplasmic reticulum] + 0.0006065 prot_P78329 [extracellular] + 0.0006065 prot_Q08477 [extracellular] → H2O [endoplasmic reticulum] + NADP+ [endoplasmic reticulum] + W-Hydroxydocosanoicacid [endoplasmic reticulum]
   Genes: CYP4F2 and CYP4F3

905. Transport of W-Hydroxydocosanoic Acid by Diffusion (OMHDOCOSACTD)
   W-Hydroxydocosanoicacid [endoplasmic reticulum] → W-Hydroxydocosanoicacid [cytosol]

906. Transport of W-Hydroxydocosanoic Acid by Diffusion (reversible) (OMHDOCOSACTD_REV)
   W-Hydroxydocosanoicacid [cytosol] → W-Hydroxydocosanoicacid [endoplasmic reticulum]

907. Fatty Acid Omega Oxidation (W-Ohc22->C22Dc) (No1) (FAOXOHC22C22DCcNo1)
   H2O [cytosol] + 2 NAD+ [cytosol] + W-Hydroxydocosanoicacid [cytosol] + 0.00015873 prot_P11766 [extracellular] + 0.00015873 prot_P51648 [extracellular] → 2 H+ [cytosol] + 2 NADH [cytosol] + Docosanedioicacid [cytosol]
   Genes: ALDH3A2 and ADH5

908. Fatty Acid Beta Oxidation (C24:1->C22:1), Peroxisomal (No1) (FAOXC241C221xNo1)
   (15Z)-tetracosenoyl-CoA [peroxisome] + CoA [peroxisome] + H2O [peroxisome] + NAD+ [peroxisome] + O2 [peroxisome] + 1.5288e-07 prot_Q08426 [extracellular] + 1.5288e-07 prot_Q15067 [extracellular] + 1.5288e-07 prot_P09110 [extracellular] + 1.5288e-07 prot_P51659 [extracellular] → acetyl-CoA [peroxisome] + H+ [peroxisome] + H2O2 [peroxisome] + NADH [peroxisome] + 13-Docosenoyl Coenzyme A [peroxisome]
   Genes: ACAA1 and EHHADH and HSD17B4 and ACOX1

909. Fatty Acid Beta Oxidation (C22:1->C20:1), Peroxisomal (No1) (FAOXC221C201xNo1)
   CoA [peroxisome] + H2O [peroxisome] + NAD+ [peroxisome] + O2 [peroxisome] + 13-Docosenoyl Coenzyme A [peroxisome] + 1.5288e-07 prot_Q08426 [extracellular] + 1.5288e-07 prot_Q15067 [extracellular] + 1.5288e-07 prot_P09110 [extracellular] + 1.5288e-07 prot_P51659 [extracellular] → acetyl-CoA [peroxisome] + H+ [peroxisome] + H2O2 [peroxisome] + NADH [peroxisome] + 11-Eicosenoyl Coenzyme A [peroxisome]
   Genes: ACAA1 and EHHADH and HSD17B4 and ACOX1

910. Fatty Acid Beta Xoidation (C20:1->C18:1), Peroxisomal (No1) (FAOXC201C181xNo1)
   CoA [peroxisome] + H2O [peroxisome] + NAD+ [peroxisome] + O2 [peroxisome] + 11-Eicosenoyl Coenzyme A [peroxisome] + 1.5288e-07 prot_Q08426 [extracellular] + 1.5288e-07 prot_Q15067 [extracellular] + 1.5288e-07 prot_P09110 [extracellular] + 1.5288e-07 prot_P51659 [extracellular] → acetyl-CoA [peroxisome] + H+ [peroxisome] + H2O2 [peroxisome] + NADH [peroxisome] + 9-Octadecenoyl Coenzyme A [peroxisome]
   Genes: ACAA1 and EHHADH and HSD17B4 and ACOX1

911. Fatty Acid Beta Xoidation (C18:1->C16:1), Peroxisomal (No1) (FAOXC181C161xNo1)
   CoA [peroxisome] + H2O [peroxisome] + NAD+ [peroxisome] + O2 [peroxisome] + 9-Octadecenoyl Coenzyme A [peroxisome] + 1.5288e-07 prot_Q08426 [extracellular] + 1.5288e-07 prot_Q15067 [extracellular] + 1.5288e-07 prot_P09110 [extracellular] + 1.5288e-07 prot_P51659 [extracellular] → acetyl-CoA [peroxisome] + H+ [peroxisome] + H2O2 [peroxisome] + NADH [peroxisome] + 7-Hexadecenoyl Coenzyme A [peroxisome]
   Genes: ACAA1 and EHHADH and HSD17B4 and ACOX1

912. Fatty Acid Beta Xoidation (C16:1->C14:1), Peroxisomal (No1) (FAOXC161C141xNo1)
   CoA [peroxisome] + H2O [peroxisome] + NAD+ [peroxisome] + O2 [peroxisome] + 7-Hexadecenoyl Coenzyme A [peroxisome] + 1.5288e-07 prot_Q08426 [extracellular] + 1.5288e-07 prot_Q15067 [extracellular] + 1.5288e-07 prot_P09110 [extracellular] + 1.5288e-07 prot_P51659 [extracellular] → acetyl-CoA [peroxisome] + H+ [peroxisome] + H2O2 [peroxisome] + NADH [peroxisome] + 5-Tetradecenoyl Coenzyme A [peroxisome]
   Genes: ACAA1 and EHHADH and HSD17B4 and ACOX1

913. Fatty Acid Beta Xoidation (C14:1->C12:1), Peroxisomal (No1) (FAOXC141C121xNo1)
   CoA [peroxisome] + H2O [peroxisome] + NAD+ [peroxisome] + O2 [peroxisome] + 5-Tetradecenoyl Coenzyme A [peroxisome] + 1.5288e-07 prot_Q08426 [extracellular] + 1.5288e-07 prot_Q15067 [extracellular] + 1.5288e-07 prot_P09110 [extracellular] + 1.5288e-07 prot_P51659 [extracellular] → (3Z)-dodecenoyl-CoA [peroxisome] + acetyl-CoA [peroxisome] + H+ [peroxisome] + H2O2 [peroxisome] + NADH [peroxisome]
   Genes: ACAA1 and EHHADH and HSD17B4 and ACOX1

914. Fatty Acid Omega Oxidation (W-Ohc16->C16Dc) (No1) (FAOXOHC16C16DCcNo1)
   16-hydroxyhexadecanoic acid [cytosol] + H2O [cytosol] + 2 NAD+ [cytosol] + 0.00015873 prot_P11766 [extracellular] + 0.00015873 prot_P51648 [extracellular] → 2 H+ [cytosol] + 2 NADH [cytosol] + Hexadecanediocacid [cytosol]
   Genes: ALDH3A2 and ADH5

915. Fatty Acid Beta Oxidation Trans (C18:2->C16:2), Mitochondrial (No1) (FAOXTC182TC162mNo1)
   (6Z,9Z)-octadecadienoyl-CoA [mitochondria] + CoA [mitochondria] + FAD [mitochondria] + H2O [mitochondria] + NAD+ [mitochondria] + 6.825e-06 prot_P49748 [extracellular] + 6.825e-06 prot_P40939 [extracellular] + 6.825e-06 prot_P55084 [extracellular] → acetyl-CoA [mitochondria] + FADH2 [mitochondria] + H+ [mitochondria] + NADH [mitochondria] + Trans7,10-Hexadecadienoyl Coenzyme A [mitochondria]
   Genes: ACADVL and HADHA and HADHB

916. Fatty Acid Beta Oxidation (C16:2->C16:2Oh), Mitochondrial (No1) (FAOXC162C162OHmNo1)
   FAD [mitochondria] + H2O [mitochondria] + Trans7,10-Hexadecadienoyl Coenzyme A [mitochondria] + 2.3837e-06 prot_P49748 [extracellular] + 2.3837e-06 prot_P40939 [extracellular] → FADH2 [mitochondria] + 3-Hydroxy Trans7,10-Hexadecadienoyl Coenzyme A [mitochondria]
   Genes: ACADVL and HADHA

917. Fatty Acid Beta Oxidation Trans (C16:2->C14:2), Mitochondrial (No1) (FAOXTC162TC142mNo1)
   CoA [mitochondria] + FAD [mitochondria] + H2O [mitochondria] + NAD+ [mitochondria] + Trans7,10-Hexadecadienoyl Coenzyme A [mitochondria] + 6.825e-06 prot_P49748 [extracellular] + 6.825e-06 prot_P40939 [extracellular] + 6.825e-06 prot_P55084 [extracellular] → acetyl-CoA [mitochondria] + FADH2 [mitochondria] + H+ [mitochondria] + NADH [mitochondria] + Trans5,8Tetradecadienoyl Coenzyme A [mitochondria]
   Genes: ACADVL and HADHA and HADHB

918. Fatty Acid Beta Oxidation (C14:2->C14:2Oh), Mitochondrial (No1) (FAOXC142C142OHmNo1)
   FAD [mitochondria] + H2O [mitochondria] + Trans5,8Tetradecadienoyl Coenzyme A [mitochondria] + 2.3837e-06 prot_P49748 [extracellular] + 2.3837e-06 prot_P40939 [extracellular] → FADH2 [mitochondria] + 3-Hydroxy Trans5,8Tetradecadienoyl Coenzyme A [mitochondria]
   Genes: ACADVL and HADHA

919. Fatty Acid Beta Oxidation Trans (C14:2->C12:2), Mitochondrial (No1) (FAOXTC142TC122mNo1)
   CoA [mitochondria] + FAD [mitochondria] + H2O [mitochondria] + NAD+ [mitochondria] + Trans5,8Tetradecadienoyl Coenzyme A [mitochondria] + 6.825e-06 prot_P49748 [extracellular] + 6.825e-06 prot_P40939 [extracellular] + 6.825e-06 prot_P55084 [extracellular] → acetyl-CoA [mitochondria] + FADH2 [mitochondria] + H+ [mitochondria] + NADH [mitochondria] + Trans3,6Dodecadienoyl Coenzyme A [mitochondria]
   Genes: ACADVL and HADHA and HADHB

920. Isomerization Trans (C12:2), Mitochondrial (No1) (FAOXTC122mNo1)
   Trans3,6Dodecadienoyl Coenzyme A [mitochondria] + 1.0175e-05 prot_P42126 [extracellular] → Trans2,6Dodecadienoyl Coenzyme A [mitochondria]
   Genes: ECI1

921. Fatty Acid Beta Oxidation Trans (C12:2->C10:1), Mitochondrial (No1) (FAOXTC122TC101mNo1)
   CoA [mitochondria] + H2O [mitochondria] + NAD+ [mitochondria] + Trans2,6Dodecadienoyl Coenzyme A [mitochondria] + 1.5288e-07 prot_P30084 [extracellular] + 1.5288e-07 prot_Q16836 [extracellular] + 1.5288e-07 prot_P42765 [extracellular] → acetyl-CoA [mitochondria] + H+ [mitochondria] + NADH [mitochondria] + Trans4Decenoyl Coenzyme A [mitochondria]
   Genes: ECHS1 and HADH and ACAA2

922. Fatty Acid Beta Oxidation Trans (C10:1->C10:2), Mitochondrial (No1) (FAOXTC101TC102mNo1)
   FAD [mitochondria] + Trans4Decenoyl Coenzyme A [mitochondria] + 1.4468e-05 prot_P11310 [extracellular] → FADH2 [mitochondria] + Cis2Trans4Decadienoyl Coenzyme A [mitochondria]
   Genes: ACADM

923. Fatty Acid Beta Oxidation Trans (C10:2->C10:1), Mitochondrial (No1) (FAOXTC102C101mNo1)
   H+ [mitochondria] + NADPH [mitochondria] + Cis2Trans4Decadienoyl Coenzyme A [mitochondria] + 2.924e-05 prot_Q16698 [extracellular] → NADP+ [mitochondria] + trans-3-decenoyl-CoA [mitochondria]
   Genes: DECR1

924. Hydrolysis of Trans7, 10-Hexadecadienoylcoa to 7Z, 10Z-Hexadecadienoic Acid (arm) (arm_THEXDDm)
   H2O + Trans7,10-Hexadecadienoyl Coenzyme A → pmet_THEXDDm  (mitochondria)
   Genes: ACOT7 or ACOT8 or ACOT13 or ACOT2

925. Hydrolysis of Trans7, 10-Hexadecadienoylcoa to 7Z, 10Z-Hexadecadienoic Acid (No1) (THEXDDmNo1)
   8.4175e-07 prot_O00154 [extracellular] + pmet_THEXDDm [mitochondria] → CoA [mitochondria] + H+ [mitochondria] + 7Z,10Z-Hexadecadienoic Acid [mitochondria]
   Genes: ACOT7

926. Hydrolysis of Trans7, 10-Hexadecadienoylcoa to 7Z, 10Z-Hexadecadienoic Acid (No2) (THEXDDmNo2)
   1.5964e-07 prot_O14734 [extracellular] + pmet_THEXDDm [mitochondria] → CoA [mitochondria] + H+ [mitochondria] + 7Z,10Z-Hexadecadienoic Acid [mitochondria]
   Genes: ACOT8

927. Hydrolysis of Trans7, 10-Hexadecadienoylcoa to 7Z, 10Z-Hexadecadienoic Acid (No3) (THEXDDmNo3)
   pmet_THEXDDm [mitochondria] + 1.5964e-07 prot_Q9NPJ3 [extracellular] → CoA [mitochondria] + H+ [mitochondria] + 7Z,10Z-Hexadecadienoic Acid [mitochondria]
   Genes: ACOT13

928. Hydrolysis of Trans7, 10-Hexadecadienoylcoa to 7Z, 10Z-Hexadecadienoic Acid (No4) (THEXDDmNo4)
   8.4175e-07 prot_P49753 [extracellular] + pmet_THEXDDm [mitochondria] → CoA [mitochondria] + H+ [mitochondria] + 7Z,10Z-Hexadecadienoic Acid [mitochondria]
   Genes: ACOT2

929. Uptake of Vaccenic Acid (arm) (arm_OCT11EFATP)
   ATP [cytosol] + cis-vaccenic acid [extracellular] + CoA [cytosol] → pmet_OCT11EFATP [cytosol]
   Genes: SLC27A5 or SLC27A1 or SLC27A3 or SLC27A4

930. Uptake of Vaccenic Acid (No1) (OCT11EFATPNo1)
   0.00017815 prot_Q9Y2P5 [extracellular] + pmet_OCT11EFATP [cytosol] → AMP [cytosol] + PPi [cytosol] + 11-Octadecenoyl Coenzyme A [cytosol]
   Genes: SLC27A5

931. Uptake of Vaccenic Acid (No2) (OCT11EFATPNo2)
   4.6296e-05 prot_Q6PCB7 [extracellular] + pmet_OCT11EFATP [cytosol] → AMP [cytosol] + PPi [cytosol] + 11-Octadecenoyl Coenzyme A [cytosol]
   Genes: SLC27A1

932. Uptake of Vaccenic Acid (No3) (OCT11EFATPNo3)
   4.6296e-05 prot_Q5K4L6 [extracellular] + pmet_OCT11EFATP [cytosol] → AMP [cytosol] + PPi [cytosol] + 11-Octadecenoyl Coenzyme A [cytosol]
   Genes: SLC27A3

933. Uptake of Vaccenic Acid (No4) (OCT11EFATPNo4)
   4.6296e-05 prot_Q6P1M0 [extracellular] + pmet_OCT11EFATP [cytosol] → AMP [cytosol] + PPi [cytosol] + 11-Octadecenoyl Coenzyme A [cytosol]
   Genes: SLC27A4

934. Hydrolysis of Fatty Acyl Coenzyme A (14:1) (No1) (TTDCEAcNo1)
   H2O [cytosol] + Tetradecenoyl Coenzyme A (N-C14:1) [cytosol] + 8.4175e-07 prot_Q86TX2 [extracellular] → (9E)-tetradecenoic acid [cytosol] + CoA [cytosol] + H+ [cytosol]
   Genes: ACOT1

935. Dehydrogenation of Heptadecanoyl Coa (No1) (HPDECECOAmNo1)
   FAD [mitochondria] + heptadecanoyl-CoA [mitochondria] + 0.00012346 prot_P28330 [extracellular] → FADH2 [mitochondria] + Trans-Delta-2-Heptadecanoyl Coenzyme A [mitochondria]
   Genes: ACADL

936. Hydrolysis of Heptadecenoyl Coa (arm) (arm_HPDECEm)
   H2O + Trans-Delta-2-Heptadecanoyl Coenzyme A → pmet_HPDECEm  (mitochondria)
   Genes: ACOT7 or ACOT8 or ACOT13 or ACOT2

937. Hydrolysis of Heptadecenoyl Coa (No1) (HPDECEmNo1)
   8.4175e-07 prot_O00154 [extracellular] + pmet_HPDECEm [mitochondria] → CoA [mitochondria] + H+ [mitochondria] + Trans-Delta-2-Heptadecanoic Acid [mitochondria]
   Genes: ACOT7

938. Hydrolysis of Heptadecenoyl Coa (No2) (HPDECEmNo2)
   1.5964e-07 prot_O14734 [extracellular] + pmet_HPDECEm [mitochondria] → CoA [mitochondria] + H+ [mitochondria] + Trans-Delta-2-Heptadecanoic Acid [mitochondria]
   Genes: ACOT8

939. Hydrolysis of Heptadecenoyl Coa (No3) (HPDECEmNo3)
   1.5964e-07 prot_Q9NPJ3 [extracellular] + pmet_HPDECEm [mitochondria] → CoA [mitochondria] + H+ [mitochondria] + Trans-Delta-2-Heptadecanoic Acid [mitochondria]
   Genes: ACOT13

940. Hydrolysis of Heptadecenoyl Coa (No4) (HPDECEmNo4)
   8.4175e-07 prot_P49753 [extracellular] + pmet_HPDECEm [mitochondria] → CoA [mitochondria] + H+ [mitochondria] + Trans-Delta-2-Heptadecanoic Acid [mitochondria]
   Genes: ACOT2

941. Hydrolysis of Trans, Cis, Cis-2, 11, 14-Eicosatrienoyl Coenzyme A to Trans, Cis, Cis-2, 11, 14-Eicosatrienoic Acid (arm) (arm_EIC21114TRc)
   H2O + trans,cis,cis-2,11,14-eicosatrienoyl-CoA → pmet_EIC21114TRc  (cytosol)
   Genes: ACOT7 or ACOT13 or ACOT11 or ACOT1

942. Hydrolysis of Trans, Cis, Cis-2, 11, 14-Eicosatrienoyl Coenzyme A to Trans, Cis, Cis-2, 11, 14-Eicosatrienoic Acid (No1) (EIC21114TRcNo1)
   8.4175e-07 prot_O00154 [extracellular] + pmet_EIC21114TRc [cytosol] → CoA [cytosol] + H+ [cytosol] + Trans,Cis,Cis-2,11,14-Eicosatrienoic Acid [cytosol]
   Genes: ACOT7

943. Hydrolysis of Trans, Cis, Cis-2, 11, 14-Eicosatrienoyl Coenzyme A to Trans, Cis, Cis-2, 11, 14-Eicosatrienoic Acid (No2) (EIC21114TRcNo2)
   1.5964e-07 prot_Q9NPJ3 [extracellular] + pmet_EIC21114TRc [cytosol] → CoA [cytosol] + H+ [cytosol] + Trans,Cis,Cis-2,11,14-Eicosatrienoic Acid [cytosol]
   Genes: ACOT13

944. Hydrolysis of Trans, Cis, Cis-2, 11, 14-Eicosatrienoyl Coenzyme A to Trans, Cis, Cis-2, 11, 14-Eicosatrienoic Acid (No3) (EIC21114TRcNo3)
   pmet_EIC21114TRc [cytosol] + 1.5964e-07 prot_Q8WXI4 [extracellular] → CoA [cytosol] + H+ [cytosol] + Trans,Cis,Cis-2,11,14-Eicosatrienoic Acid [cytosol]
   Genes: ACOT11

945. Hydrolysis of Trans, Cis, Cis-2, 11, 14-Eicosatrienoyl Coenzyme A to Trans, Cis, Cis-2, 11, 14-Eicosatrienoic Acid (No4) (EIC21114TRcNo4)
   8.4175e-07 prot_Q86TX2 [extracellular] + pmet_EIC21114TRc [cytosol] → CoA [cytosol] + H+ [cytosol] + Trans,Cis,Cis-2,11,14-Eicosatrienoic Acid [cytosol]
   Genes: ACOT1

946. Transport into the Mitochondria (Carnitine) (ADRNCRNt)
   ocosatetraenoylcarnitine [cytosol] → ocosatetraenoylcarnitine [mitochondria]
   Genes: SLC25A20

947. Transport into the Mitochondria (Carnitine) (reversible) (ADRNCRNt_REV)
   ocosatetraenoylcarnitine [mitochondria] → ocosatetraenoylcarnitine [cytosol]
   Genes: SLC25A20

948. Transport into the Mitochondria (Carnitine) (ARACHCRNt)
   eicosanoylcarnitine [cytosol] → eicosanoylcarnitine [mitochondria]
   Genes: SLC25A20

949. Transport into the Mitochondria (Carnitine) (reversible) (ARACHCRNt_REV)
   eicosanoylcarnitine [mitochondria] → eicosanoylcarnitine [cytosol]
   Genes: SLC25A20

950. C160 Transport into the Mitochondria (C160CRNt)
   L-palmitoylcarnitine [cytosol] → L-palmitoylcarnitine [mitochondria]
   Genes: SLC25A20

951. C160 Transport into the Mitochondria (reversible) (C160CRNt_REV)
   L-palmitoylcarnitine [mitochondria] → L-palmitoylcarnitine [cytosol]
   Genes: SLC25A20

952. C161 Transport into the Mitochondria (C161CRNt), EC 2.3.1.21
   palmitoleoyl-carnitine [cytosol] → palmitoleoyl-carnitine [mitochondria]
   Genes: SLC25A20

953. C161 Transport into the Mitochondria (reversible) (C161CRNt_REV), EC 2.3.1.21
   palmitoleoyl-carnitine [mitochondria] → palmitoleoyl-carnitine [cytosol]
   Genes: SLC25A20

954. C180 Transport into the Mitochondria (C180CRNt)
   stearoylcarnitine [cytosol] → stearoylcarnitine [mitochondria]
   Genes: SLC25A20

955. C180 Transport into the Mitochondria (reversible) (C180CRNt_REV)
   stearoylcarnitine [mitochondria] → stearoylcarnitine [cytosol]
   Genes: SLC25A20

956. Arachidonic Acid Transport into the Mitochondria (C204CRNt)
   arachidonyl-carnitine [cytosol] → arachidonyl-carnitine [mitochondria]
   Genes: SLC25A20

957. Arachidonic Acid Transport into the Mitochondria (reversible) (C204CRNt_REV)
   arachidonyl-carnitine [mitochondria] → arachidonyl-carnitine [cytosol]
   Genes: SLC25A20

958. Transport into the Mitochondria (Carnitine) (CLPNDCRNt)
   (7Z,10Z,13Z,16Z,19Z)-docosapentaenoylcarnitine [cytosol] → (7Z,10Z,13Z,16Z,19Z)-docosapentaenoylcarnitine [mitochondria]
   Genes: SLC25A20

959. Transport into the Mitochondria (Carnitine) (reversible) (CLPNDCRNt_REV)
   (7Z,10Z,13Z,16Z,19Z)-docosapentaenoylcarnitine [mitochondria] → (7Z,10Z,13Z,16Z,19Z)-docosapentaenoylcarnitine [cytosol]
   Genes: SLC25A20

960. Transport into the Mitochondria (Carnitine) (DCSPTN1CRNt), EC 3.5.4.12
   (4Z,7Z,10Z,13Z,16Z)-docosapentaenoylcarnitine [cytosol] → (4Z,7Z,10Z,13Z,16Z)-docosapentaenoylcarnitine [mitochondria]
   Genes: SLC25A20

961. Transport into the Mitochondria (Carnitine) (reversible) (DCSPTN1CRNt_REV), EC 3.5.4.12
   (4Z,7Z,10Z,13Z,16Z)-docosapentaenoylcarnitine [mitochondria] → (4Z,7Z,10Z,13Z,16Z)-docosapentaenoylcarnitine [cytosol]
   Genes: SLC25A20

962. Transport into the Mitochondria (Carnitine) (DLNLCGCRNt)
   eicosatrienoylcarnitine [cytosol] → eicosatrienoylcarnitine [mitochondria]
   Genes: SLC25A20

963. Transport into the Mitochondria (Carnitine) (reversible) (DLNLCGCRNt_REV)
   eicosatrienoylcarnitine [mitochondria] → eicosatrienoylcarnitine [cytosol]
   Genes: SLC25A20

964. Transport of 8Z,11Z,14Z,17Z-Eicosatetraenoylcarnitine, Mitochondrial (EICOSTETCRNt)
   (8Z,11Z,14Z,17Z)-eicosatetraenoylcarnitine [cytosol] → (8Z,11Z,14Z,17Z)-eicosatetraenoylcarnitine [mitochondria]
   Genes: SLC25A20

965. Transport of 8Z,11Z,14Z,17Z-Eicosatetraenoylcarnitine, Mitochondrial (reversible) (EICOSTETCRNt_REV)
   (8Z,11Z,14Z,17Z)-eicosatetraenoylcarnitine [mitochondria] → (8Z,11Z,14Z,17Z)-eicosatetraenoylcarnitine [cytosol]
   Genes: SLC25A20

966. Electron Transfer Flavoprotein (ETF)
   FADH2 + Electron Transfer Flavoprotein Oxidized → FAD + Electron Transfer Flavoprotein Reduced  (mitochondria)
   Genes: ETFB and ETFA

967. Electron Transfer Flavoprotein-Ubiquinone Oxidoreductase (No1) (ETFQONo1)
   ubiquinone [mitochondria] + Electron Transfer Flavoprotein Reduced [mitochondria] + 3.4125e-06 prot_Q16134 [extracellular] → ubiquinol [mitochondria] + Electron Transfer Flavoprotein Oxidized [mitochondria]
   Genes: ETFDH

968. Heptadecanoate Transport into the Mitochondria (HPDCACRNt), EC 1.1.1.88
   heptadecanoylcarnitine [cytosol] → heptadecanoylcarnitine [mitochondria]
   Genes: SLC25A20

969. Heptadecanoate Transport into the Mitochondria (reversible) (HPDCACRNt_REV), EC 1.1.1.88
   heptadecanoylcarnitine [mitochondria] → heptadecanoylcarnitine [cytosol]
   Genes: SLC25A20

970. Transport into the Mitochondria (Carnitine) (LNELDCCRNt), EC 4.4.1.5
   (6Z,9Z)-octadecadienoylcarnitine [cytosol] → (6Z,9Z)-octadecadienoylcarnitine [mitochondria]
   Genes: SLC25A20

971. Transport into the Mitochondria (Carnitine) (reversible) (LNELDCCRNt_REV), EC 4.4.1.5
   (6Z,9Z)-octadecadienoylcarnitine [mitochondria] → (6Z,9Z)-octadecadienoylcarnitine [cytosol]
   Genes: SLC25A20

972. Transport into the Mitochondria (Carnitine) (LNLCCRNt)
   linoleic-carnitine [cytosol] → linoleic-carnitine [mitochondria]
   Genes: SLC25A20

973. Transport into the Mitochondria (Carnitine) (reversible) (LNLCCRNt_REV)
   linoleic-carnitine [mitochondria] → linoleic-carnitine [cytosol]
   Genes: SLC25A20

974. Transport into the Mitochondria (Carnitine) (LNLNCGCRNt)
   gamma-linolenoylcarnitine [cytosol] → gamma-linolenoylcarnitine [mitochondria]
   Genes: SLC25A20

975. Transport into the Mitochondria (Carnitine) (reversible) (LNLNCGCRNt_REV)
   gamma-linolenoylcarnitine [mitochondria] → gamma-linolenoylcarnitine [cytosol]
   Genes: SLC25A20

976. Transport into the Mitochondria from Cytosol (Carnitine) (PCRNtm)
   O-propanoylcarnitine [cytosol] → O-propanoylcarnitine [mitochondria]
   Genes: SLC25A20

977. Transport into the Mitochondria from Cytosol (Carnitine) (reversible) (PCRNtm_REV)
   O-propanoylcarnitine [mitochondria] → O-propanoylcarnitine [cytosol]
   Genes: SLC25A20

978. Pentadecanoate Transport into the Mitochondria (PTDCACRNt), EC 4.2.1.17
   pentadecanoylcarnitine [cytosol] → pentadecanoylcarnitine [mitochondria]
   Genes: SLC25A20

979. Pentadecanoate Transport into the Mitochondria (reversible) (PTDCACRNt_REV), EC 4.2.1.17
   pentadecanoylcarnitine [mitochondria] → pentadecanoylcarnitine [cytosol]
   Genes: SLC25A20

980. Transport into the Mitochondria (Carnitine) (STRDNCCRNt), EC 2.4.99.7
   (6Z,9Z,12Z,15Z)-octadecatetraenoylcarnitine [cytosol] → (6Z,9Z,12Z,15Z)-octadecatetraenoylcarnitine [mitochondria]
   Genes: SLC25A20

981. Transport into the Mitochondria (Carnitine) (reversible) (STRDNCCRNt_REV), EC 2.4.99.7
   (6Z,9Z,12Z,15Z)-octadecatetraenoylcarnitine [mitochondria] → (6Z,9Z,12Z,15Z)-octadecatetraenoylcarnitine [cytosol]
   Genes: SLC25A20

982. Transport into the Mitochondria (Carnitine) (TMNDNCCRNt), EC 1.11.1.7
   (5Z,8Z,11Z,14Z,17Z)-eicosapentaenoylcarnitine [cytosol] → (5Z,8Z,11Z,14Z,17Z)-eicosapentaenoylcarnitine [mitochondria]
   Genes: SLC25A20

983. Transport into the Mitochondria (Carnitine) (reversible) (TMNDNCCRNt_REV), EC 1.11.1.7
   (5Z,8Z,11Z,14Z,17Z)-eicosapentaenoylcarnitine [mitochondria] → (5Z,8Z,11Z,14Z,17Z)-eicosapentaenoylcarnitine [cytosol]
   Genes: SLC25A20

984. RE1516X (arm) (arm_RE1516X)
   FAD + linoleoyl-CoA → pmet_RE1516X  (peroxisome)
   Genes: ACOX3 or ACOX1

985. RE1516X (No1) (RE1516XNo1)
   12.8601 prot_O15254 [extracellular] + pmet_RE1516X [peroxisome] → FADH2 [peroxisome] + trans,cis,cis-2,9,12-octadecatrienoyl-CoA [peroxisome]
   Genes: ACOX3

986. RE1516X (reversible) (arm) (arm_RE1516X_REV)
   FADH2 + trans,cis,cis-2,9,12-octadecatrienoyl-CoA → pmet_RE1516X_REV  (peroxisome)
   Genes: ACOX3 or ACOX1

987. RE1516X (reversible) (No1) (RE1516X_REVNo1)
   12.8601 prot_O15254 [extracellular] + pmet_RE1516X_REV [peroxisome] → FAD [peroxisome] + linoleoyl-CoA [peroxisome]
   Genes: ACOX3

988. RE1516X (reversible) (No2) (RE1516X_REVNo2)
   12.8601 prot_Q15067 [extracellular] + pmet_RE1516X_REV [peroxisome] → FAD [peroxisome] + linoleoyl-CoA [peroxisome]
   Genes: ACOX1

989. RE1516X (No2) (RE1516XNo2)
   12.8601 prot_Q15067 [extracellular] + pmet_RE1516X [peroxisome] → FADH2 [peroxisome] + trans,cis,cis-2,9,12-octadecatrienoyl-CoA [peroxisome]
   Genes: ACOX1

990. RE1517X (arm) (arm_RE1517X)
   cis,cis-palmito-7,10-dienoyl-CoA + FAD → pmet_RE1517X  (peroxisome)
   Genes: ACOX3 or ACOX1

991. RE1517X (No1) (RE1517XNo1)
   12.8601 prot_O15254 [extracellular] + pmet_RE1517X [peroxisome] → FADH2 [peroxisome] + trans,cis,cis-2,7,10-hexadecatrienoyl-CoA [peroxisome]
   Genes: ACOX3

992. RE1517X (reversible) (arm) (arm_RE1517X_REV)
   FADH2 + trans,cis,cis-2,7,10-hexadecatrienoyl-CoA → pmet_RE1517X_REV  (peroxisome)
   Genes: ACOX3 or ACOX1

993. RE1517X (reversible) (No1) (RE1517X_REVNo1)
   12.8601 prot_O15254 [extracellular] + pmet_RE1517X_REV [peroxisome] → cis,cis-palmito-7,10-dienoyl-CoA [peroxisome] + FAD [peroxisome]
   Genes: ACOX3

994. RE1517X (reversible) (No2) (RE1517X_REVNo2)
   12.8601 prot_Q15067 [extracellular] + pmet_RE1517X_REV [peroxisome] → cis,cis-palmito-7,10-dienoyl-CoA [peroxisome] + FAD [peroxisome]
   Genes: ACOX1

995. RE1517X (No2) (RE1517XNo2)
   12.8601 prot_Q15067 [extracellular] + pmet_RE1517X [peroxisome] → FADH2 [peroxisome] + trans,cis,cis-2,7,10-hexadecatrienoyl-CoA [peroxisome]
   Genes: ACOX1

996. RE1518X (arm) (arm_RE1518X)
   cis,cis-myristo-5,8-dienoyl-CoA + FAD → pmet_RE1518X  (peroxisome)
   Genes: ACOX3 or ACOX1

997. RE1518X (No1) (RE1518XNo1)
   12.8601 prot_O15254 [extracellular] + pmet_RE1518X [peroxisome] → FADH2 [peroxisome] + trans-2-cis,cis-5,8-tetradecatrienoyl-CoA [peroxisome]
   Genes: ACOX3

998. RE1518X (reversible) (arm) (arm_RE1518X_REV)
   FADH2 + trans-2-cis,cis-5,8-tetradecatrienoyl-CoA → pmet_RE1518X_REV  (peroxisome)
   Genes: ACOX3 or ACOX1

999. RE1518X (reversible) (No1) (RE1518X_REVNo1)
   12.8601 prot_O15254 [extracellular] + pmet_RE1518X_REV [peroxisome] → cis,cis-myristo-5,8-dienoyl-CoA [peroxisome] + FAD [peroxisome]
   Genes: ACOX3

1000. RE1518X (reversible) (No2) (RE1518X_REVNo2)
   12.8601 prot_Q15067 [extracellular] + pmet_RE1518X_REV [peroxisome] → cis,cis-myristo-5,8-dienoyl-CoA [peroxisome] + FAD [peroxisome]
   Genes: ACOX1

1001. RE1518X (No2) (RE1518XNo2)
   12.8601 prot_Q15067 [extracellular] + pmet_RE1518X [peroxisome] → FADH2 [peroxisome] + trans-2-cis,cis-5,8-tetradecatrienoyl-CoA [peroxisome]
   Genes: ACOX1

1002. Dodecenoyl Coenzyme A Isomerase (arm) (arm_RE1573X)
   cis,cis-3,6-dodecadienoyl-CoA → pmet_RE1573X  (peroxisome)
   Genes: EHHADH or ECI2

1003. Dodecenoyl Coenzyme A Isomerase (No1) (RE1573XNo1)
   1.5288e-07 prot_Q08426 [extracellular] + pmet_RE1573X [peroxisome] → trans,cis-lauro-2,6-dienoyl-CoA [peroxisome]
   Genes: EHHADH

1004. Dodecenoyl Coenzyme A Isomerase (reversible) (arm) (arm_RE1573X_REV)
   trans,cis-lauro-2,6-dienoyl-CoA → pmet_RE1573X_REV  (peroxisome)
   Genes: EHHADH or ECI2

1005. Dodecenoyl Coenzyme A Isomerase (reversible) (No1) (RE1573X_REVNo1)
   1.5288e-07 prot_Q08426 [extracellular] + pmet_RE1573X_REV [peroxisome] → cis,cis-3,6-dodecadienoyl-CoA [peroxisome]
   Genes: EHHADH

1006. Dodecenoyl Coenzyme A Isomerase (reversible) (No2) (RE1573X_REVNo2)
   1.0175e-05 prot_O75521 [extracellular] + pmet_RE1573X_REV [peroxisome] → cis,cis-3,6-dodecadienoyl-CoA [peroxisome]
   Genes: ECI2

1007. Dodecenoyl Coenzyme A Isomerase (No2) (RE1573XNo2)
   1.0175e-05 prot_O75521 [extracellular] + pmet_RE1573X [peroxisome] → trans,cis-lauro-2,6-dienoyl-CoA [peroxisome]
   Genes: ECI2

1008. RE2913X (arm) (arm_RE2913X)
   FAD + palmitoleoyl-CoA → pmet_RE2913X  (peroxisome)
   Genes: ACOX3 or ACOX1

1009. RE2913X (No1) (RE2913XNo1)
   12.8601 prot_O15254 [extracellular] + pmet_RE2913X [peroxisome] → FADH2 [peroxisome] + trans,cis-hexadeca-2,9-dienoyl-CoA [peroxisome]
   Genes: ACOX3

1010. RE2913X (reversible) (arm) (arm_RE2913X_REV)
   FADH2 + trans,cis-hexadeca-2,9-dienoyl-CoA → pmet_RE2913X_REV  (peroxisome)
   Genes: ACOX3 or ACOX1

1011. RE2913X (reversible) (No1) (RE2913X_REVNo1)
   12.8601 prot_O15254 [extracellular] + pmet_RE2913X_REV [peroxisome] → FAD [peroxisome] + palmitoleoyl-CoA [peroxisome]
   Genes: ACOX3

1012. RE2913X (reversible) (No2) (RE2913X_REVNo2)
   12.8601 prot_Q15067 [extracellular] + pmet_RE2913X_REV [peroxisome] → FAD [peroxisome] + palmitoleoyl-CoA [peroxisome]
   Genes: ACOX1

1013. RE2913X (No2) (RE2913XNo2)
   12.8601 prot_Q15067 [extracellular] + pmet_RE2913X [peroxisome] → FADH2 [peroxisome] + trans,cis-hexadeca-2,9-dienoyl-CoA [peroxisome]
   Genes: ACOX1

1014. RE2914X (arm) (arm_RE2914X)
   (7Z)-tetradecenoyl-CoA + FAD → pmet_RE2914X  (peroxisome)
   Genes: ACOX3 or ACOX1

1015. RE2914X (No1) (RE2914XNo1)
   12.8601 prot_O15254 [extracellular] + pmet_RE2914X [peroxisome] → FADH2 [peroxisome] + trans,cis-myristo-2,7-dienoyl-CoA [peroxisome]
   Genes: ACOX3

1016. RE2914X (reversible) (arm) (arm_RE2914X_REV)
   FADH2 + trans,cis-myristo-2,7-dienoyl-CoA → pmet_RE2914X_REV  (peroxisome)
   Genes: ACOX3 or ACOX1

1017. RE2914X (reversible) (No1) (RE2914X_REVNo1)
   12.8601 prot_O15254 [extracellular] + pmet_RE2914X_REV [peroxisome] → (7Z)-tetradecenoyl-CoA [peroxisome] + FAD [peroxisome]
   Genes: ACOX3

1018. RE2914X (reversible) (No2) (RE2914X_REVNo2)
   12.8601 prot_Q15067 [extracellular] + pmet_RE2914X_REV [peroxisome] → (7Z)-tetradecenoyl-CoA [peroxisome] + FAD [peroxisome]
   Genes: ACOX1

1019. RE2914X (No2) (RE2914XNo2)
   12.8601 prot_Q15067 [extracellular] + pmet_RE2914X [peroxisome] → FADH2 [peroxisome] + trans,cis-myristo-2,7-dienoyl-CoA [peroxisome]
   Genes: ACOX1

1020. Phytanoyl Coenzyme A Dioxygenase (No1) (RE3066XNo1)
   AKG [peroxisome] + O2 [peroxisome] + 3(S)-Phytanoyl Coenzyme A [peroxisome] + 9.8666 prot_O14832 [extracellular] → CO2 [peroxisome] + succinate [peroxisome] + 3(S)-2-Hydroxyphytanoyl Coenzyme A [peroxisome]
   Genes: PHYH

1021. Phytanate- Coenzyme A Ligase (No1) (RE3075XNo1)
   ATP [peroxisome] + CoA [peroxisome] + phytanic acid [peroxisome] + 0.0095785 prot_O14975 [extracellular] → AMP [peroxisome] + PPi [peroxisome] + 3(S)-Phytanoyl Coenzyme A [peroxisome]
   Genes: SLC27A2

1022. Phytanate- Coenzyme A Ligase (reversible) (No1) (RE3075X_REVNo1)
   AMP [peroxisome] + PPi [peroxisome] + 3(S)-Phytanoyl Coenzyme A [peroxisome] + 0.00023148 prot_O14975 [extracellular] → ATP [peroxisome] + CoA [peroxisome] + phytanic acid [peroxisome]
   Genes: SLC27A2

1023. RE3147R (No1) (RE3147RNo1)
   (4Z,7Z,10Z,13Z,16Z,19Z)-docosahexaenoyl-CoA [endoplasmic reticulum] + 3 H+ [endoplasmic reticulum] + NADPH [endoplasmic reticulum] + 3.8052e-06 prot_Q9BW60 [extracellular] → (7Z,10Z,13Z,16Z)-docosatetraenoyl-CoA [endoplasmic reticulum] + NADP+ [endoplasmic reticulum]
   Genes: ELOVL1

1024. RE3147R (reversible) (No1) (RE3147R_REVNo1)
   (7Z,10Z,13Z,16Z)-docosatetraenoyl-CoA [endoplasmic reticulum] + NADP+ [endoplasmic reticulum] + 1.4172e-07 prot_Q9BW60 [extracellular] → (4Z,7Z,10Z,13Z,16Z,19Z)-docosahexaenoyl-CoA [endoplasmic reticulum] + 3 H+ [endoplasmic reticulum] + NADPH [endoplasmic reticulum]
   Genes: ELOVL1